One subsystem of 1263008.0 (lanl/friendlyNets), a genome-scale metabolic model of Firmicutes bacterium CAG:194: 10 reactions and 10 genes.
The model file names no subsystems; reactions are grouped by the subsystem or pathway that their identifiers have in BiGG, VMH, KEGG or MetaCyc, so a group may be only a fragment of its pathway.

1. ATP:D-ribose 5-phosphotransferase, EC 2.7.1.15
   D-Ribose + ATP → ADP + H+ + ribose-5-phosphate  (cytosol)
   Genes: CCZ27410.1

2. D-ribose-5-phosphate aldose-ketose-isomerase, EC 5.3.1.6
   ribose-5-phosphate ⇌ D-Ribulose5-phosphate  (cytosol)
   Genes: CCZ29373.1

3. D-Ribulose-5-phosphate 3-epimerase, EC 5.1.3.1
   D-Ribulose5-phosphate ⇌ D-Xylulose5-phosphate  (cytosol)
   Genes: CCZ28947.1

4. Sedoheptulose-7-phosphate:D-glyceraldehyde-3-phosphate glycolaldehyde transferase, EC 2.2.1.1
   Glyceraldehyde3-phosphate + Sedoheptulose7-phosphate ⇌ ribose-5-phosphate + D-Xylulose5-phosphate  (cytosol)
   Genes: CCZ28368.1 or CCZ28369.1

5. ATP:D-ribose-5-phosphate diphosphotransferase, EC 2.7.6.1
   ATP + ribose-5-phosphate ⇌ AMP + H+ + PRPP  (cytosol)
   Genes: CCZ28173.1 or CCZ28102.1

6. D-Ribose 1,5-phosphomutase, EC 5.4.2.2, 5.4.2.7
   Ribose 1-phosphate ⇌ ribose-5-phosphate  (cytosol)
   Genes: CCZ29109.1

7. 6-Phospho-D-glucono-1,5-lactone lactonohydrolase, EC 3.1.1.31
   6-phospho-D-glucono-1-5-lactone + H2O → 6-Phospho-D-gluconate + H+  (cytosol)
   Genes: CCZ29404.1

8. 2-Deoxy-D-ribose 1-phosphate 1,5-phosphomutase, EC 5.4.2.7
   deoxyribose-1-phosphate ⇌ deoxyribose-5-phosphate  (cytosol)
   Genes: CCZ29109.1

9. 2-deoxy-D-ribose-5-phosphate acetaldehyde-lyase (D-glyceraldehyde-3-phosphate-forming), EC 4.1.2.4
   deoxyribose-5-phosphate ⇌ Acetaldehyde + Glyceraldehyde3-phosphate  (cytosol)
   Genes: CCZ28643.1

10. Deoxyribokinase, EC 2.7.1.15
   ADP + H+ + deoxyribose-5-phosphate ⇌ ATP + Thyminose  (cytosol)
   Genes: CCZ27410.1

Genes: CCZ29373.1, CCZ27410.1, CCZ28947.1, CCZ29404.1, CCZ29109.1, CCZ28643.1, CCZ28173.1, CCZ28102.1, CCZ28368.1, CCZ28369.1

Subsystem: Pentose phosphate pathway